EMBL GEMs Olsenella umbonata DSM 22620: Exchange and demand reactions
Organism: Olsenella umbonata DSM 22620
108 reactions.

Boundary reactions, extracellular space, both ways: D-Glucose; H2O; 1,4-alpha-D-glucan; H+; 2-Phosphoglycolate; L-Leucine; L-alanine-D-glutamate-meso-2,6-diaminoheptanedioate; L-Alanine; Chloride; L-alanine-D-glutamate-meso-2,6-diaminoheptanedioate-D-alanine; Dextrin; Acetaldehyde; N-Acetyl-D-glucosamine; Choline; N-Acetyl-D-mannosamine; Phosphate; Riboflavin; Ammonium; Adenine; L-Malate; D-Alanine; L-Glutamine; L-Threonine; L-Arginine; Maltose; N-Acetyl-D-glucosamine(anhydrous)N-Acetylmuramic acid; Fe3+; L-Lysine; Ornithine; L-Ascorbate; Arsenite; Arsenate; Potassium; Butyrate (n-C4:0); Benzoate; Calcium; Citrate; Magnesium; Mn2+; Co2+; Zinc; Succinate; CO2; Cu2+; O2; L-Cystathionine; L-Glutamate; Decanoate (n-C10:0); Deoxyribose; Fe2+; Enterochelin; Fe-enterobactin; Folate; D-Fructose; Fructoselysine; Fumarate; Glycerophosphoglycerol; D-Glucosamine; Reduced glutathione; D-Glyceraldehyde; Glycine betaine; Glycerol; Oxidized glutathione; Hydrogen peroxide; Guanine; Hydrogen sulfide; L-Histidine; 4-Hydroxyphenylacetate; Hypoxanthine; Indole 3 acetaldehyde; L-Isoleucine; Indole; L-Lactate; Two linked disacharide pentapeptide murein units (uncrosslinked, middle of chain); Two disacharide linked murein units, pentapeptide crosslinked tetrapeptide (A2pm->D-ala) (middle of chain); Three disacharide linked murein units (pentapeptide crosslinked tetrapeptide (A2pm->D-ala) tetrapeptide corsslinked tetrapeptide (A2pm->D-ala)) (middle of chain); Two disacharide linked murein units, tetrapeptide corsslinked tetrapeptide (A2pm->D-ala) (middle of chain); Three disacharide linked murein units (tetrapeptide crosslinked tetrapeptide (A2pm->D-ala) & tetrapeptide corsslinked tetrapeptide (A2pm->D-ala)) (middle of chain); Two linked disacharide pentapeptide and tetrapeptide murein units (uncrosslinked, middle of chain); Two linked disacharide tetrapeptide murein units (uncrosslinked, middle of chain); Two linked disacharide tetrapeptide and tripeptide murein units (uncrosslinked, middle of chain); Two linked disacharide pentapeptide and tripeptide murein units (uncrosslinked, middle of chain); Molybdate; Undecaprenyl diphosphate; Nitrite; Undecaprenyl diphosphate galactose-rhamnose-mannose-abequose-acetyl; Octanoate (n-C8:0); Phenylacetic acid; (R)-Pantothenate; Putrescine; Pyridoxine; Urate; L-Valine; Raffinose; Spermidine; Urea; Salmochelin-S4-Fe-III; Salmochelin-S4; Sulfur; Sucrose; Thiamin; Trehalose; Undecaprenyl phosphate; Uracil; Xanthine.

Boundary reactions, cytosol, leaves the system: Molybdate; Molybdopterin cytosine dinucleotide; (2R,4S)-2-methyl-2,3,3,4-tetrahydroxytetrahydrofuran.